Glycolysis / Gluconeogenesis in Phocaeicola vulgatus
Subsystem of 821.4651 (emmamglass/PATHGENN), a genome-scale metabolic model of Phocaeicola vulgatus. It holds 23 reactions and 51 genes.
The model file names no subsystems; reactions are grouped by the subsystem or pathway that their identifiers have in BiGG, VMH, KEGG or MetaCyc, so a group may be only a fragment of its pathway.
The model names genes by KEGG entries, such as bvu:BVU_0574. These are probably homologs, not this organism's own genes.

1. Acetyl-Coa Synthetase (rxn30338_c), EC 6.2.1.1
   ATP + CoA + Acetate => Acetyl-CoA + PPi + AMP + H+  (cytosol)
   Genes: bvu:BVU_0574 or rch:RUM_09930

2. pyruvate synthase (rxn35453_c), EC 1.2.7.-, 1.2.7.1
   CoA + Pyruvate + 2 Oxidizedferredoxin <=> CO2 + Acetyl-CoA + H+ + 2 Reducedferredoxin  (cytosol)
   Genes: bvu:BVU_0979 or bvu:BVU_2313 or kpf:IX53_10315 or bdo:EL88_24065 or bvu:BVU_3787 or bvu:BVU_2311

3. Enzyme N6-(Dihydrolipoyl)Lysine:Nad+ Oxidoreductase; Dihydrolipoyl Dehydrogenase (rxn31329_c), EC 1.8.1.4
   Dihydrolipoamide-E + NAD <=> Enzyme N6-(lipoyl)lysine + NADH + H+  (cytosol)
   Genes: bvu:BVU_1109

4. 2-Phospho-D-glycerate 2,3-phosphomutase (rxn35234_c), EC 5.4.2.1, 5.4.2.11, 5.4.2.12
   3-Phosphoglycerate <=> 2-Phospho-D-glycerate  (cytosol)
   Genes: bvu:BVU_3515 or bvu:BVU_2051 or bvu:BVU_1375 or bth:BT_1105 or buy:D8S85_10815 or bvu:BVU_1895

5. 14-3-2-protein (rxn37953_c), EC 4.2.1.11
   2-Phospho-D-glycerate <=> H2O + Phosphoenolpyruvate  (cytosol)
   Genes: bvu:BVU_2641

6. ATP:oxaloacetate carboxy-lyase (transphosphorylating) (rxn35519_c), EC 4.1.1.49
   ATP + Oxaloacetate <=> ADP + CO2 + Phosphoenolpyruvate  (cytosol)
   Genes: bvu:BVU_0976

7. ATP:pyruvate 2-O-phosphotransferase (rxn35242_c), EC 2.7.1.40
   ADP + Phosphoenolpyruvate + H+ <=> ATP + Pyruvate  (cytosol)
   Genes: bvu:BVU_0876

8. pyruvate dehydrogenase E1 component alpha subunit (rxn31361_c), EC 1.2.4.1, 2.2.1.6, 4.1.1.1
   Pyruvate + TPP + H+ => CO2 + 2-Hydroxyethyl-ThPP  (cytosol)
   Genes: bvu:BVU_2556 or bvu:BVU_2555

9. Aldose 1-epimerase (rxn34185_c), EC 5.1.3.3
   D-Glucose <=> beta-D-Glucose  (cytosol)
   Genes: bvu:BVU_2324 or bvu:BVU_0743 or synp:Syn7502_02178 or bvu:BVU_2225 or pdn:HMPREF9137_1999 or bvu:BVU_2327 or poc:NCTC13071_00871 or bdh:GV66_18815

10. Glucokinase (rxn33404_c), EC 2.7.1.1, 2.7.1.2
   ATP + beta-D-Glucose <=> ADP + H+ + beta-D-Glucose 6-phosphate  (cytosol)
   Genes: pod:PODO_13710 or bvu:BVU_0191 or myl:C3E77_01360

11. Glucose-6-Phosphate Isomerase (rxn34220_c), EC 5.1.3.15, 5.3.1.9
   D-glucose-6-phosphate <=> beta-D-Glucose 6-phosphate  (cytosol)
   Genes: bvu:BVU_4109

12. Glucose-6-Phosphate Isomerase (rxn33486_c), EC 5.3.1.9
   beta-D-Glucose 6-phosphate <=> D-fructose-6-phosphate  (cytosol)
   Genes: bvu:BVU_4109

13. ALCOHOL-DEHYDROG-RXN (rxn38034_c), EC 1.1.1.1, 1.1.1.71
   Ethanol + NAD <=> NADH + H+ + Acetaldehyde  (cytosol)
   Genes: bvu:BVU_0760 or bfr:BF1290

14. 3-PGK (rxn38257_c), EC 2.7.2.3
   ATP + 3-Phosphoglycerate <=> ADP + 1,3-Bisphospho-D-glycerate  (cytosol)
   Genes: bvu:BVU_2206

15. 3-phosphoglyceraldehyde dehydrogenase (rxn38113_c), EC 1.2.1.12, 1.2.1.59
   NAD + Phosphate + Glyceraldehyde3-phosphate <=> 1,3-Bisphospho-D-glycerate + NADH + H+  (cytosol)
   Genes: bvu:BVU_3585

16. Phosphoglucomutase (rxn33867_c), EC 5.4.2.2, 5.4.2.5
   Glucose-1-phosphate <=> D-glucose-6-phosphate  (cytosol)
   Genes: salx:SALLE_v1c03860 or bvu:BVU_3804

17. Alpha-D-Glucose-1-Phosphate Phosphohydrolase (rxn15095_c), EC 3.1.3.10
   H2O + Glucose-1-phosphate => Phosphate + ALPHA-D-GLUCOSE  (cytosol)
   Genes: bvu:BVU_1301

18. ATP:alpha-D-glucose 6-phosphotransferase (rxn38359_c), EC 2.7.1.1, 2.7.1.2
   ATP + ALPHA-D-GLUCOSE <=> 6-O-phosphonato-alpha-D-glucopyranose + ADP + H+  (cytosol)
   Genes: pod:PODO_13710 or bvu:BVU_0191 or myl:C3E77_01360

19. RXN-6182 (rxn38399_c), EC 5.3.1.9
   6-O-phosphonato-alpha-D-glucopyranose <=> 6-O-phosphonato-beta-D-fructofuranose  (cytosol)
   Genes: bvu:BVU_4109

20. 6-phosphofructokinase (rxn38004_c), EC 2.7.1.11
   6-O-phosphonato-beta-D-fructofuranose + ATP <=> 1,6-di-O-phosphonato-beta-D-fructofuranose + ADP + H+  (cytosol)
   Genes: bvu:BVU_1971 or bvu:BVU_3512 or bvu:BVU_1040 or bvu:BVU_1935 or bth:BT_1102

21. 1,6-Diphosphofructose aldolase (rxn38097_c), EC 4.1.2.13
   1,6-di-O-phosphonato-beta-D-fructofuranose <=> Glycerone-phosphate + Glyceraldehyde3-phosphate  (cytosol)
   Genes: bvu:BVU_1671 or bvu:BVU_3516 or bth:BT_1106 or bvu:BVU_1894

22. Triosephosphate Isomerase (rxn33035_c), EC 5.3.1.1
   Glyceraldehyde3-phosphate <=> Glycerone-phosphate  (cytosol)
   Genes: bvu:BVU_0466 or peo:AS203_08950

23. D-fructose 1,6-diphosphatase (rxn30665_c), EC 3.1.3.11
   H2O + 1,6-di-O-phosphonato-beta-D-fructofuranose <=> Phosphate + 6-O-phosphonato-beta-D-fructofuranose  (cytosol)
   Genes: bvu:BVU_2901